999420.3 (emmamglass/ProbioticsAndWomensHealth): Selenocompound metabolism
Organism: Parabacteroides merdae CL03T12C32
7 reactions and 22 genes.
The model file names no subsystems; reactions are grouped by the subsystem or pathway that their identifiers have in BiGG, VMH, KEGG or MetaCyc, so a group may be only a fragment of its pathway.
Gene identifiers with a prefix, such as lhr:R0052_02765, appear to be sequence matches in KEGG and can belong to other species.

- Selenite + 3 NADPH + 4 H+ ⇌ Selenide + 3 H2O + 3 NADP in the cytosol. Hydrogen selenide:NADP+ oxidoreductase (EC 1.8.1.-, 1.8.1.9), encoded by lhr:R0052_02765 or tfa:BW733_11380 or mhas:MHAS_02123 or tpr:Tpau_2496 or pdi:BDI_0401 or msp:Mspyr1_52030 or mhas:MHAS_00306 or bprs:CK3_07190.
- H2O + ATP + Selenide ⇌ Selenophosphate + Phosphate + AMP + H+ in the cytosol. Selenide,Water Dikinase (EC 2.7.9.3), encoded by bmed:GYM46_14115.
- Methylselenic acid + 2 NADPH + 3 H+ ⇌ Methaneselenol + 2 H2O + 2 NADP in the cytosol. methaneselenol:NADP+ oxidoreductase (EC 1.8.1.9), encoded by lhr:R0052_02765 or tfa:BW733_11380 or mhas:MHAS_02123 or tpr:Tpau_2496 or pdi:BDI_0401 or msp:Mspyr1_52030 or mhas:MHAS_00306 or bprs:CK3_07190.
- Selenomethionine + H2O ⇌ Methaneselenol + NH3 + 2-Oxobutyrate in the cytosol. Selenomethionine methanethiol-lyase (deaminating) (EC 4.4.1.1, 4.4.1.11), encoded by cbi:CLJ_B0032.
- Selenate + ATP ⇌ PPi + Adenylylselenate in the cytosol. ATP:selenate adenylyltransferase (EC 2.7.7.4), encoded by aol:S58_11700 or bbt:BBta_6984 or pmob:HG718_01310 or sno:Snov_3279 or bra:BRADO1063 or pdi:BDI_0796 or pdi:BDI_0795 or cdq:BOQ54_18705.
- Selenocystathionine + H2O ⇌ NH3 + Pyruvate + Selenohomocysteine in the cytosol. Selenocystathionine L-homocysteine-lyase (deaminating) (EC 4.4.1.8), encoded by parc:CI960_16825 or bdo:EL88_12480.
- 5-Methyltetrahydropteroyltri-L-glutamate + Selenohomocysteine ⇌ Tetrahydropteroyltri-L-glutamate + Selenomethionine in the cytosol. 5-methyltetrahydropteroyltri-L-glutamate:L-selenohomocysteine Se-methyltransferase (EC 2.1.1.13, 2.1.1.14), encoded by daa:AKL17_2636 or parc:CI960_12965.